A KEGG organism pathway
Organism: Aequorivita marisscotiae (Prokaryotes > Bacteria > Bacteroidota > Aequorivita)
The steps and any description are KEGG's general ones. This genome's genes are matched to them by orthology.
Only part of this genome's gene assignments is listed here.

Reaction sequence 1 (genes listed for only part of it):
(1) IMP => Xanthosine 5'-phosphate. IMP + NAD+ + H2O <=> Xanthosine 5'-phosphate + NADH + H+ (R01130, EC 1.1.1.205). Catalysed by IMP dehydrogenase: guaB (QCQ61_00415).
(2) Xanthosine 5'-phosphate => GMP. ATP + Xanthosine 5'-phosphate + Ammonia <=> AMP + Diphosphate + GMP (R01230, EC 6.3.5.2). Catalysed by GMP synthase (glutamine-hydrolysing): guaA (QCQ61_09300). Alternatively: ATP + Xanthosine 5'-phosphate + L-Glutamine + H2O <=> AMP + Diphosphate + GMP + L-Glutamate (R01231, EC 6.3.5.2). Catalysed by GMP synthase (glutamine-hydrolysing): guaA.
(3) GMP <=> GDP. ATP + GMP <=> ADP + GDP (R00332, EC 2.7.4.8). Catalysed by guanylate kinase: gmk (QCQ61_04265).
(4) GDP <=> GTP. Reaction R00330.

Reaction sequence 2 (genes listed for only part of it):
(1) GMP => Guanosine. GMP + H2O <=> Guanosine + Orthophosphate (R01227, EC 3.1.3.5). Catalysed by 5'/3'-nucleotidase: surE (QCQ61_07035).
(2) Guanosine <=> Guanine. Guanosine + Orthophosphate <=> Guanine + alpha-D-Ribose 1-phosphate (R02147, EC 2.4.2.1). Catalysed by purine-nucleoside phosphorylase: deoD (QCQ61_10190).
(3) Guanine => Xanthine. Reaction R01676.
(4) Xanthine => Urate. Reaction R02103 or R02107.

Further reactions:
  dUTP => dUMP. dUTP + H2O <=> dUMP + Diphosphate (R02100, EC 3.6.1.23). Catalysed by dUTP diphosphatase: dut (QCQ61_05790).
  IMP => Inosine. IMP + H2O <=> Inosine + Orthophosphate (R01126, EC 3.1.3.5). Catalysed by 5'/3'-nucleotidase: surE.
  AMP => Adenosine. AMP + H2O <=> Adenosine + Orthophosphate (R00183, EC 3.1.3.5). Catalysed by 5'/3'-nucleotidase: surE.
  Inosine <=> Hypoxanthine. Inosine + Orthophosphate <=> Hypoxanthine + alpha-D-Ribose 1-phosphate (R01863, EC 2.4.2.1). Catalysed by purine-nucleoside phosphorylase: deoD.
  N6-(1,2-Dicarboxyethyl)-AMP => AMP. N6-(1,2-Dicarboxyethyl)-AMP <=> Fumarate + AMP (R01083, EC 4.3.2.2). Catalysed by adenylosuccinate lyase: purB (QCQ61_14705).
  UMP <=> UDP. ATP + UMP <=> ADP + UDP (R00158, EC 2.7.4.22). Catalysed by uridylate kinase: pyrH (QCQ61_06110).
  dGMP => Deoxyguanosine. dGMP + H2O <=> Deoxyguanosine + Orthophosphate (R01968, EC 3.1.3.5). Catalysed by 5'/3'-nucleotidase: surE.
  Deoxyguanosine <=> Guanine. Deoxyguanosine + Orthophosphate <=> Guanine + 2-Deoxy-D-ribose 1-phosphate (R01969, EC 2.4.2.1). Catalysed by purine-nucleoside phosphorylase: deoD.
  dGMP <=> dGDP. ATP + dGMP <=> ADP + dGDP (R02090, EC 2.7.4.8). Catalysed by guanylate kinase: gmk.
  Uracil => UMP. UMP + Diphosphate <=> Uracil + 5-Phospho-alpha-D-ribose 1-diphosphate (R00966, EC 2.4.2.9). Catalysed by uracil phosphoribosyltransferase: upp (QCQ61_09895); pyrimidine operon attenuation protein / uracil phosphoribosyltransferase: QCQ61_00255.
  UMP => Uridine. UMP + H2O <=> Uridine + Orthophosphate (R00963, EC 3.1.3.5). Catalysed by 5'/3'-nucleotidase: surE.
  Uridine => UMP. ATP + Uridine <=> ADP + UMP (R00964, EC 2.7.1.48). Catalysed by uridine kinase: udk (QCQ61_15060).
  Uridine => UMP. GTP + Uridine <=> GDP + UMP (R00968, EC 2.7.1.48). Catalysed by uridine kinase: udk.
  CMP => Cytidine. CMP + H2O <=> Cytidine + Orthophosphate (R00511, EC 3.1.3.5). Catalysed by 5'/3'-nucleotidase: surE.
  Cytidine => CMP. ATP + Cytidine <=> ADP + CMP (R00513, EC 2.7.1.48). Catalysed by uridine kinase: udk.
  CMP <=> CDP. ATP + CMP <=> ADP + CDP (R00512, EC 2.7.4.25). Catalysed by CMP/dCMP kinase: cmk (QCQ61_12785).
  Cytidine => CMP. GTP + Cytidine <=> GDP + CMP (R00517, EC 2.7.1.48). Catalysed by uridine kinase: udk.
  Cytidine => Uridine. Cytidine + H2O <=> Uridine + Ammonia (R01878, EC 3.5.4.5). Catalysed by cytidine deaminase: cdd (QCQ61_02585).
  dUMP => Deoxyuridine. dUMP + H2O <=> Deoxyuridine + Orthophosphate (R02102, EC 3.1.3.5). Catalysed by 5'/3'-nucleotidase: surE.
  dCMP => Deoxycytidine. dCMP + H2O <=> Deoxycytidine + Orthophosphate (R01664, EC 3.1.3.5). Catalysed by 5'/3'-nucleotidase: surE.
  dCMP <=> dCDP. ATP + dCMP <=> ADP + dCDP (R01665, EC 2.7.4.25). Catalysed by CMP/dCMP kinase: cmk.
  Deoxycytidine => Deoxyuridine. Deoxycytidine + H2O <=> Deoxyuridine + Ammonia (R02485, EC 3.5.4.5). Catalysed by cytidine deaminase: cdd.
  dTMP => Thymidine. dTMP + H2O <=> Thymidine + Orthophosphate (R01569, EC 3.1.3.5). Catalysed by 5'/3'-nucleotidase: surE.
  Thymidine <=> Thymine. Thymidine + Orthophosphate <=> Thymine + 2-Deoxy-D-ribose 1-phosphate (R01570, EC 2.4.2.4). Catalysed by thymidine phosphorylase: QCQ61_14600.
  Adenosine <=> Adenine. Adenosine + Orthophosphate <=> Adenine + alpha-D-Ribose 1-phosphate (R01561, EC 2.4.2.1). Catalysed by purine-nucleoside phosphorylase: deoD.
  Xanthosine 5'-phosphate => Xanthosine. Xanthosine 5'-phosphate + H2O <=> Xanthosine + Orthophosphate (R02719, EC 3.1.3.5). Catalysed by 5'/3'-nucleotidase: surE.
  Xanthosine <=> Xanthine. Xanthosine + Orthophosphate <=> Xanthine + alpha-D-Ribose 1-phosphate (R02297, EC 2.4.2.1). Catalysed by purine-nucleoside phosphorylase: deoD.
  2'-Deoxyinosine 5'-phosphate => Deoxyinosine. 2'-Deoxyinosine 5'-phosphate + H2O <=> Deoxyinosine + Orthophosphate (R12958, EC 3.1.3.5). Catalysed by 5'/3'-nucleotidase: surE.
  Deoxyinosine <=> Hypoxanthine. Deoxyinosine + Orthophosphate <=> Hypoxanthine + 2-Deoxy-D-ribose 1-phosphate (R02748, EC 2.4.2.1). Catalysed by purine-nucleoside phosphorylase: deoD.
  dAMP => Deoxyadenosine. dAMP + H2O <=> Deoxyadenosine + Orthophosphate (R02088, EC 3.1.3.5). Catalysed by 5'/3'-nucleotidase: surE.
  Deoxyadenosine <=> Adenine. Deoxyadenosine + Orthophosphate <=> Adenine + 2-Deoxy-D-ribose 1-phosphate (R02557, EC 2.4.2.1). Catalysed by purine-nucleoside phosphorylase: deoD.

This pathway is Nucleotide metabolism - Aequorivita marisscotiae.
KEGG pathway aequ01232
Class: Pathway map
